pcLactis_Model (pcLactis): Translation (part 48 of 52)
Organism: Lactococcus cremoris subsp. cremoris MG1363
2300 reactions and 6 genes.

reaction | equation | compartment | EC | gene rule | PMID
R_Activate_L_charged_in_tRNA_Leu_UUA | H2O + GTP C10H12N5O14P3 + L_charged_in_tRNA_Leu_UUA => H+ + Phosphate + GDP C10H12N5O11P2 + L_charged_in_tRNA_Leu_UUA_activated | cytosol | - | EF_Tu_EF_Ts_Complex_Enzyme_c | -
R_Elongate_L_charged_in_tRNA_Leu_UUA | H2O + GTP C10H12N5O14P3 + L_charged_in_tRNA_Leu_UUA_activated => H+ + Phosphate + GDP C10H12N5O11P2 + L_charged_in_tRNA_Leu_UUA_elongated | cytosol | - | EF_G_Enzyme_c | -
R_Activate_L_charged_in_tRNA_Leu_UUG | H2O + GTP C10H12N5O14P3 + L_charged_in_tRNA_Leu_UUG => H+ + Phosphate + GDP C10H12N5O11P2 + L_charged_in_tRNA_Leu_UUG_activated | cytosol | - | EF_Tu_EF_Ts_Complex_Enzyme_c | -
R_Elongate_L_charged_in_tRNA_Leu_UUG | H2O + GTP C10H12N5O14P3 + L_charged_in_tRNA_Leu_UUG_activated => H+ + Phosphate + GDP C10H12N5O11P2 + L_charged_in_tRNA_Leu_UUG_elongated | cytosol | - | EF_G_Enzyme_c | -
R_Activate_M_charged_in_tRNA_Met_AUG | H2O + GTP C10H12N5O14P3 + charged_in_tRNA_Met_AUG => H+ + Phosphate + GDP C10H12N5O11P2 + charged_in_tRNA_Met_AUG_activated | cytosol | - | EF_Tu_EF_Ts_Complex_Enzyme_c | -
R_Elongate_M_charged_in_tRNA_Met_AUG | H2O + GTP C10H12N5O14P3 + charged_in_tRNA_Met_AUG_activated => H+ + Phosphate + GDP C10H12N5O11P2 + charged_in_tRNA_Met_AUG_elongated | cytosol | - | EF_G_Enzyme_c | -
R_Activate_N_charged_in_tRNA_Asn_AAC | H2O + GTP C10H12N5O14P3 + N_charged_in_tRNA_Asn_AAC => H+ + Phosphate + GDP C10H12N5O11P2 + N_charged_in_tRNA_Asn_AAC_activated | cytosol | - | EF_Tu_EF_Ts_Complex_Enzyme_c | -
R_Elongate_N_charged_in_tRNA_Asn_AAC | H2O + GTP C10H12N5O14P3 + N_charged_in_tRNA_Asn_AAC_activated => H+ + Phosphate + GDP C10H12N5O11P2 + N_charged_in_tRNA_Asn_AAC_elongated | cytosol | - | EF_G_Enzyme_c | -
R_Activate_N_charged_in_tRNA_Asn_AAU | H2O + GTP C10H12N5O14P3 + N_charged_in_tRNA_Asn_AAU => H+ + Phosphate + GDP C10H12N5O11P2 + N_charged_in_tRNA_Asn_AAU_activated | cytosol | - | EF_Tu_EF_Ts_Complex_Enzyme_c | -
R_Elongate_N_charged_in_tRNA_Asn_AAU | H2O + GTP C10H12N5O14P3 + N_charged_in_tRNA_Asn_AAU_activated => H+ + Phosphate + GDP C10H12N5O11P2 + N_charged_in_tRNA_Asn_AAU_elongated | cytosol | - | EF_G_Enzyme_c | -
R_Activate_P_charged_in_tRNA_Pro_CCA | H2O + GTP C10H12N5O14P3 + P_charged_in_tRNA_Pro_CCA => H+ + Phosphate + GDP C10H12N5O11P2 + P_charged_in_tRNA_Pro_CCA_activated | cytosol | - | EF_Tu_EF_Ts_Complex_Enzyme_c | -
R_Elongate_P_charged_in_tRNA_Pro_CCA | H2O + GTP C10H12N5O14P3 + P_charged_in_tRNA_Pro_CCA_activated => H+ + Phosphate + GDP C10H12N5O11P2 + P_charged_in_tRNA_Pro_CCA_elongated | cytosol | - | EF_G_Enzyme_c | -
R_Activate_P_charged_in_tRNA_Pro_CCC | H2O + GTP C10H12N5O14P3 + P_charged_in_tRNA_Pro_CCC => H+ + Phosphate + GDP C10H12N5O11P2 + P_charged_in_tRNA_Pro_CCC_activated | cytosol | - | EF_Tu_EF_Ts_Complex_Enzyme_c | -
R_Elongate_P_charged_in_tRNA_Pro_CCC | H2O + GTP C10H12N5O14P3 + P_charged_in_tRNA_Pro_CCC_activated => H+ + Phosphate + GDP C10H12N5O11P2 + P_charged_in_tRNA_Pro_CCC_elongated | cytosol | - | EF_G_Enzyme_c | -
R_Activate_P_charged_in_tRNA_Pro_CCG | H2O + GTP C10H12N5O14P3 + P_charged_in_tRNA_Pro_CCG => H+ + Phosphate + GDP C10H12N5O11P2 + P_charged_in_tRNA_Pro_CCG_activated | cytosol | - | EF_Tu_EF_Ts_Complex_Enzyme_c | -
R_Elongate_P_charged_in_tRNA_Pro_CCG | H2O + GTP C10H12N5O14P3 + P_charged_in_tRNA_Pro_CCG_activated => H+ + Phosphate + GDP C10H12N5O11P2 + P_charged_in_tRNA_Pro_CCG_elongated | cytosol | - | EF_G_Enzyme_c | -
R_Activate_P_charged_in_tRNA_Pro_CCU | H2O + GTP C10H12N5O14P3 + P_charged_in_tRNA_Pro_CCU => H+ + Phosphate + GDP C10H12N5O11P2 + P_charged_in_tRNA_Pro_CCU_activated | cytosol | - | EF_Tu_EF_Ts_Complex_Enzyme_c | -
R_Elongate_P_charged_in_tRNA_Pro_CCU | H2O + GTP C10H12N5O14P3 + P_charged_in_tRNA_Pro_CCU_activated => H+ + Phosphate + GDP C10H12N5O11P2 + P_charged_in_tRNA_Pro_CCU_elongated | cytosol | - | EF_G_Enzyme_c | -
R_Activate_Q_charged_in_tRNA_Gln_CAA | H2O + GTP C10H12N5O14P3 + Q_charged_in_tRNA_Gln_CAA => H+ + Phosphate + GDP C10H12N5O11P2 + Q_charged_in_tRNA_Gln_CAA_activated | cytosol | - | EF_Tu_EF_Ts_Complex_Enzyme_c | -
R_Elongate_Q_charged_in_tRNA_Gln_CAA | H2O + GTP C10H12N5O14P3 + Q_charged_in_tRNA_Gln_CAA_activated => H+ + Phosphate + GDP C10H12N5O11P2 + Q_charged_in_tRNA_Gln_CAA_elongated | cytosol | - | EF_G_Enzyme_c | -
R_Activate_Q_charged_in_tRNA_Gln_CAG | H2O + GTP C10H12N5O14P3 + Q_charged_in_tRNA_Gln_CAG => H+ + Phosphate + GDP C10H12N5O11P2 + Q_charged_in_tRNA_Gln_CAG_activated | cytosol | - | EF_Tu_EF_Ts_Complex_Enzyme_c | -
R_Elongate_Q_charged_in_tRNA_Gln_CAG | H2O + GTP C10H12N5O14P3 + Q_charged_in_tRNA_Gln_CAG_activated => H+ + Phosphate + GDP C10H12N5O11P2 + Q_charged_in_tRNA_Gln_CAG_elongated | cytosol | - | EF_G_Enzyme_c | -
R_Activate_R_charged_in_tRNA_Arg_AGA | H2O + GTP C10H12N5O14P3 + R_charged_in_tRNA_Arg_AGA => H+ + Phosphate + GDP C10H12N5O11P2 + R_charged_in_tRNA_Arg_AGA_activated | cytosol | - | EF_Tu_EF_Ts_Complex_Enzyme_c | -
R_Elongate_R_charged_in_tRNA_Arg_AGA | H2O + GTP C10H12N5O14P3 + R_charged_in_tRNA_Arg_AGA_activated => H+ + Phosphate + GDP C10H12N5O11P2 + R_charged_in_tRNA_Arg_AGA_elongated | cytosol | - | EF_G_Enzyme_c | -
R_Activate_R_charged_in_tRNA_Arg_AGG | H2O + GTP C10H12N5O14P3 + R_charged_in_tRNA_Arg_AGG => H+ + Phosphate + GDP C10H12N5O11P2 + R_charged_in_tRNA_Arg_AGG_activated | cytosol | - | EF_Tu_EF_Ts_Complex_Enzyme_c | -
R_Elongate_R_charged_in_tRNA_Arg_AGG | H2O + GTP C10H12N5O14P3 + R_charged_in_tRNA_Arg_AGG_activated => H+ + Phosphate + GDP C10H12N5O11P2 + R_charged_in_tRNA_Arg_AGG_elongated | cytosol | - | EF_G_Enzyme_c | -
R_Activate_R_charged_in_tRNA_Arg_CGA | H2O + GTP C10H12N5O14P3 + R_charged_in_tRNA_Arg_CGA => H+ + Phosphate + GDP C10H12N5O11P2 + R_charged_in_tRNA_Arg_CGA_activated | cytosol | - | EF_Tu_EF_Ts_Complex_Enzyme_c | -
R_Elongate_R_charged_in_tRNA_Arg_CGA | H2O + GTP C10H12N5O14P3 + R_charged_in_tRNA_Arg_CGA_activated => H+ + Phosphate + GDP C10H12N5O11P2 + R_charged_in_tRNA_Arg_CGA_elongated | cytosol | - | EF_G_Enzyme_c | -
R_Activate_R_charged_in_tRNA_Arg_CGC | H2O + GTP C10H12N5O14P3 + R_charged_in_tRNA_Arg_CGC => H+ + Phosphate + GDP C10H12N5O11P2 + R_charged_in_tRNA_Arg_CGC_activated | cytosol | - | EF_Tu_EF_Ts_Complex_Enzyme_c | -
R_Elongate_R_charged_in_tRNA_Arg_CGC | H2O + GTP C10H12N5O14P3 + R_charged_in_tRNA_Arg_CGC_activated => H+ + Phosphate + GDP C10H12N5O11P2 + R_charged_in_tRNA_Arg_CGC_elongated | cytosol | - | EF_G_Enzyme_c | -
R_Activate_R_charged_in_tRNA_Arg_CGG | H2O + GTP C10H12N5O14P3 + R_charged_in_tRNA_Arg_CGG => H+ + Phosphate + GDP C10H12N5O11P2 + R_charged_in_tRNA_Arg_CGG_activated | cytosol | - | EF_Tu_EF_Ts_Complex_Enzyme_c | -
R_Elongate_R_charged_in_tRNA_Arg_CGG | H2O + GTP C10H12N5O14P3 + R_charged_in_tRNA_Arg_CGG_activated => H+ + Phosphate + GDP C10H12N5O11P2 + R_charged_in_tRNA_Arg_CGG_elongated | cytosol | - | EF_G_Enzyme_c | -
R_Activate_R_charged_in_tRNA_Arg_CGU | H2O + GTP C10H12N5O14P3 + R_charged_in_tRNA_Arg_CGU => H+ + Phosphate + GDP C10H12N5O11P2 + R_charged_in_tRNA_Arg_CGU_activated | cytosol | - | EF_Tu_EF_Ts_Complex_Enzyme_c | -
R_Elongate_R_charged_in_tRNA_Arg_CGU | H2O + GTP C10H12N5O14P3 + R_charged_in_tRNA_Arg_CGU_activated => H+ + Phosphate + GDP C10H12N5O11P2 + R_charged_in_tRNA_Arg_CGU_elongated | cytosol | - | EF_G_Enzyme_c | -
R_Activate_S_charged_in_tRNA_Ser_AGC | H2O + GTP C10H12N5O14P3 + S_charged_in_tRNA_Ser_AGC => H+ + Phosphate + GDP C10H12N5O11P2 + S_charged_in_tRNA_Ser_AGC_activated | cytosol | - | EF_Tu_EF_Ts_Complex_Enzyme_c | -
R_Elongate_S_charged_in_tRNA_Ser_AGC | H2O + GTP C10H12N5O14P3 + S_charged_in_tRNA_Ser_AGC_activated => H+ + Phosphate + GDP C10H12N5O11P2 + S_charged_in_tRNA_Ser_AGC_elongated | cytosol | - | EF_G_Enzyme_c | -
R_Activate_S_charged_in_tRNA_Ser_AGU | H2O + GTP C10H12N5O14P3 + S_charged_in_tRNA_Ser_AGU => H+ + Phosphate + GDP C10H12N5O11P2 + S_charged_in_tRNA_Ser_AGU_activated | cytosol | - | EF_Tu_EF_Ts_Complex_Enzyme_c | -
R_Elongate_S_charged_in_tRNA_Ser_AGU | H2O + GTP C10H12N5O14P3 + S_charged_in_tRNA_Ser_AGU_activated => H+ + Phosphate + GDP C10H12N5O11P2 + S_charged_in_tRNA_Ser_AGU_elongated | cytosol | - | EF_G_Enzyme_c | -
R_Activate_S_charged_in_tRNA_Ser_UCA | H2O + GTP C10H12N5O14P3 + S_charged_in_tRNA_Ser_UCA => H+ + Phosphate + GDP C10H12N5O11P2 + S_charged_in_tRNA_Ser_UCA_activated | cytosol | - | EF_Tu_EF_Ts_Complex_Enzyme_c | -
R_Elongate_S_charged_in_tRNA_Ser_UCA | H2O + GTP C10H12N5O14P3 + S_charged_in_tRNA_Ser_UCA_activated => H+ + Phosphate + GDP C10H12N5O11P2 + S_charged_in_tRNA_Ser_UCA_elongated | cytosol | - | EF_G_Enzyme_c | -
R_Activate_S_charged_in_tRNA_Ser_UCC | H2O + GTP C10H12N5O14P3 + S_charged_in_tRNA_Ser_UCC => H+ + Phosphate + GDP C10H12N5O11P2 + S_charged_in_tRNA_Ser_UCC_activated | cytosol | - | EF_Tu_EF_Ts_Complex_Enzyme_c | -
R_Elongate_S_charged_in_tRNA_Ser_UCC | H2O + GTP C10H12N5O14P3 + S_charged_in_tRNA_Ser_UCC_activated => H+ + Phosphate + GDP C10H12N5O11P2 + S_charged_in_tRNA_Ser_UCC_elongated | cytosol | - | EF_G_Enzyme_c | -
R_Activate_S_charged_in_tRNA_Ser_UCG | H2O + GTP C10H12N5O14P3 + S_charged_in_tRNA_Ser_UCG => H+ + Phosphate + GDP C10H12N5O11P2 + S_charged_in_tRNA_Ser_UCG_activated | cytosol | - | EF_Tu_EF_Ts_Complex_Enzyme_c | -
R_Elongate_S_charged_in_tRNA_Ser_UCG | H2O + GTP C10H12N5O14P3 + S_charged_in_tRNA_Ser_UCG_activated => H+ + Phosphate + GDP C10H12N5O11P2 + S_charged_in_tRNA_Ser_UCG_elongated | cytosol | - | EF_G_Enzyme_c | -
R_Activate_S_charged_in_tRNA_Ser_UCU | H2O + GTP C10H12N5O14P3 + S_charged_in_tRNA_Ser_UCU => H+ + Phosphate + GDP C10H12N5O11P2 + S_charged_in_tRNA_Ser_UCU_activated | cytosol | - | EF_Tu_EF_Ts_Complex_Enzyme_c | -
R_Elongate_S_charged_in_tRNA_Ser_UCU | H2O + GTP C10H12N5O14P3 + S_charged_in_tRNA_Ser_UCU_activated => H+ + Phosphate + GDP C10H12N5O11P2 + S_charged_in_tRNA_Ser_UCU_elongated | cytosol | - | EF_G_Enzyme_c | -
R_Activate_T_charged_in_tRNA_Thr_ACA | H2O + GTP C10H12N5O14P3 + T_charged_in_tRNA_Thr_ACA => H+ + Phosphate + GDP C10H12N5O11P2 + T_charged_in_tRNA_Thr_ACA_activated | cytosol | - | EF_Tu_EF_Ts_Complex_Enzyme_c | -
R_Elongate_T_charged_in_tRNA_Thr_ACA | H2O + GTP C10H12N5O14P3 + T_charged_in_tRNA_Thr_ACA_activated => H+ + Phosphate + GDP C10H12N5O11P2 + T_charged_in_tRNA_Thr_ACA_elongated | cytosol | - | EF_G_Enzyme_c | -
R_Activate_T_charged_in_tRNA_Thr_ACC | H2O + GTP C10H12N5O14P3 + T_charged_in_tRNA_Thr_ACC => H+ + Phosphate + GDP C10H12N5O11P2 + T_charged_in_tRNA_Thr_ACC_activated | cytosol | - | EF_Tu_EF_Ts_Complex_Enzyme_c | -
R_Elongate_T_charged_in_tRNA_Thr_ACC | H2O + GTP C10H12N5O14P3 + T_charged_in_tRNA_Thr_ACC_activated => H+ + Phosphate + GDP C10H12N5O11P2 + T_charged_in_tRNA_Thr_ACC_elongated | cytosol | - | EF_G_Enzyme_c | -
R_Activate_T_charged_in_tRNA_Thr_ACG | H2O + GTP C10H12N5O14P3 + T_charged_in_tRNA_Thr_ACG => H+ + Phosphate + GDP C10H12N5O11P2 + T_charged_in_tRNA_Thr_ACG_activated | cytosol | - | EF_Tu_EF_Ts_Complex_Enzyme_c | -
R_Elongate_T_charged_in_tRNA_Thr_ACG | H2O + GTP C10H12N5O14P3 + T_charged_in_tRNA_Thr_ACG_activated => H+ + Phosphate + GDP C10H12N5O11P2 + T_charged_in_tRNA_Thr_ACG_elongated | cytosol | - | EF_G_Enzyme_c | -
R_Activate_T_charged_in_tRNA_Thr_ACU | H2O + GTP C10H12N5O14P3 + T_charged_in_tRNA_Thr_ACU => H+ + Phosphate + GDP C10H12N5O11P2 + T_charged_in_tRNA_Thr_ACU_activated | cytosol | - | EF_Tu_EF_Ts_Complex_Enzyme_c | -
R_Elongate_T_charged_in_tRNA_Thr_ACU | H2O + GTP C10H12N5O14P3 + T_charged_in_tRNA_Thr_ACU_activated => H+ + Phosphate + GDP C10H12N5O11P2 + T_charged_in_tRNA_Thr_ACU_elongated | cytosol | - | EF_G_Enzyme_c | -
R_Activate_V_charged_in_tRNA_Val_GUA | H2O + GTP C10H12N5O14P3 + V_charged_in_tRNA_Val_GUA => H+ + Phosphate + GDP C10H12N5O11P2 + V_charged_in_tRNA_Val_GUA_activated | cytosol | - | EF_Tu_EF_Ts_Complex_Enzyme_c | -
R_Elongate_V_charged_in_tRNA_Val_GUA | H2O + GTP C10H12N5O14P3 + V_charged_in_tRNA_Val_GUA_activated => H+ + Phosphate + GDP C10H12N5O11P2 + V_charged_in_tRNA_Val_GUA_elongated | cytosol | - | EF_G_Enzyme_c | -
R_Activate_V_charged_in_tRNA_Val_GUC | H2O + GTP C10H12N5O14P3 + V_charged_in_tRNA_Val_GUC => H+ + Phosphate + GDP C10H12N5O11P2 + V_charged_in_tRNA_Val_GUC_activated | cytosol | - | EF_Tu_EF_Ts_Complex_Enzyme_c | -
R_Elongate_V_charged_in_tRNA_Val_GUC | H2O + GTP C10H12N5O14P3 + V_charged_in_tRNA_Val_GUC_activated => H+ + Phosphate + GDP C10H12N5O11P2 + V_charged_in_tRNA_Val_GUC_elongated | cytosol | - | EF_G_Enzyme_c | -
R_Activate_V_charged_in_tRNA_Val_GUG | H2O + GTP C10H12N5O14P3 + V_charged_in_tRNA_Val_GUG => H+ + Phosphate + GDP C10H12N5O11P2 + V_charged_in_tRNA_Val_GUG_activated | cytosol | - | EF_Tu_EF_Ts_Complex_Enzyme_c | -
R_Elongate_V_charged_in_tRNA_Val_GUG | H2O + GTP C10H12N5O14P3 + V_charged_in_tRNA_Val_GUG_activated => H+ + Phosphate + GDP C10H12N5O11P2 + V_charged_in_tRNA_Val_GUG_elongated | cytosol | - | EF_G_Enzyme_c | -
R_Activate_V_charged_in_tRNA_Val_GUU | H2O + GTP C10H12N5O14P3 + V_charged_in_tRNA_Val_GUU => H+ + Phosphate + GDP C10H12N5O11P2 + V_charged_in_tRNA_Val_GUU_activated | cytosol | - | EF_Tu_EF_Ts_Complex_Enzyme_c | -
R_Elongate_V_charged_in_tRNA_Val_GUU | H2O + GTP C10H12N5O14P3 + V_charged_in_tRNA_Val_GUU_activated => H+ + Phosphate + GDP C10H12N5O11P2 + V_charged_in_tRNA_Val_GUU_elongated | cytosol | - | EF_G_Enzyme_c | -
R_Activate_W_charged_in_tRNA_Trp_UGG | H2O + GTP C10H12N5O14P3 + W_charged_in_tRNA_Trp_UGG => H+ + Phosphate + GDP C10H12N5O11P2 + W_charged_in_tRNA_Trp_UGG_activated | cytosol | - | EF_Tu_EF_Ts_Complex_Enzyme_c | -
R_Elongate_W_charged_in_tRNA_Trp_UGG | H2O + GTP C10H12N5O14P3 + W_charged_in_tRNA_Trp_UGG_activated => H+ + Phosphate + GDP C10H12N5O11P2 + W_charged_in_tRNA_Trp_UGG_elongated | cytosol | - | EF_G_Enzyme_c | -
R_Activate_Y_charged_in_tRNA_Tyr_UAC | H2O + GTP C10H12N5O14P3 + Y_charged_in_tRNA_Tyr_UAC => H+ + Phosphate + GDP C10H12N5O11P2 + Y_charged_in_tRNA_Tyr_UAC_activated | cytosol | - | EF_Tu_EF_Ts_Complex_Enzyme_c | -
R_Elongate_Y_charged_in_tRNA_Tyr_UAC | H2O + GTP C10H12N5O14P3 + Y_charged_in_tRNA_Tyr_UAC_activated => H+ + Phosphate + GDP C10H12N5O11P2 + Y_charged_in_tRNA_Tyr_UAC_elongated | cytosol | - | EF_G_Enzyme_c | -
R_Activate_Y_charged_in_tRNA_Tyr_UAU | H2O + GTP C10H12N5O14P3 + Y_charged_in_tRNA_Tyr_UAU => H+ + Phosphate + GDP C10H12N5O11P2 + Y_charged_in_tRNA_Tyr_UAU_activated | cytosol | - | EF_Tu_EF_Ts_Complex_Enzyme_c | -
R_Elongate_Y_charged_in_tRNA_Tyr_UAU | H2O + GTP C10H12N5O14P3 + Y_charged_in_tRNA_Tyr_UAU_activated => H+ + Phosphate + GDP C10H12N5O11P2 + Y_charged_in_tRNA_Tyr_UAU_elongated | cytosol | - | EF_G_Enzyme_c | -
R_translation_initiation_TU1G1R_1002_llmg_0762 | H2O + GTP C10H12N5O14P3 + fM_charged_in_tRNA_fMet_AUG => H+ + Phosphate + GDP C10H12N5O11P2 + TU1G1R_1002_llmg_0762_initiated | cytosol | - | Translation_Initiation_Complex_Enzyme_c | -
R_translation_initiation_TU1G1R_1004_llmg_0763 | H2O + GTP C10H12N5O14P3 + fM_charged_in_tRNA_fMet_AUG => H+ + Phosphate + GDP C10H12N5O11P2 + TU1G1R_1004_llmg_0763_initiated | cytosol | - | Translation_Initiation_Complex_Enzyme_c | -
R_translation_initiation_TU1G1R_100_llmg_0075 | H2O + GTP C10H12N5O14P3 + fM_charged_in_tRNA_fMet_AUG => H+ + Phosphate + GDP C10H12N5O11P2 + TU1G1R_100_llmg_0075_initiated | cytosol | - | Translation_Initiation_Complex_Enzyme_c | -
R_translation_initiation_TU1G1R_1014_llmg_0771 | H2O + GTP C10H12N5O14P3 + fM_charged_in_tRNA_fMet_AUG => H+ + Phosphate + GDP C10H12N5O11P2 + TU1G1R_1014_llmg_0771_initiated | cytosol | - | Translation_Initiation_Complex_Enzyme_c | -
R_translation_initiation_TU1G1R_1020_llmg_0776 | H2O + GTP C10H12N5O14P3 + fM_charged_in_tRNA_fMet_AUG => H+ + Phosphate + GDP C10H12N5O11P2 + TU1G1R_1020_llmg_0776_initiated | cytosol | - | Translation_Initiation_Complex_Enzyme_c | -
R_translation_initiation_TU1G1R_102_llmg_0076 | H2O + GTP C10H12N5O14P3 + fM_charged_in_tRNA_fMet_AUG => H+ + Phosphate + GDP C10H12N5O11P2 + TU1G1R_102_llmg_0076_initiated | cytosol | - | Translation_Initiation_Complex_Enzyme_c | -
R_translation_initiation_TU1G1R_1032_llmg_0782 | H2O + GTP C10H12N5O14P3 + fM_charged_in_tRNA_fMet_AUG => H+ + Phosphate + GDP C10H12N5O11P2 + TU1G1R_1032_llmg_0782_initiated | cytosol | - | Translation_Initiation_Complex_Enzyme_c | -
R_translation_initiation_TU1G1R_1034_llmg_0783 | H2O + GTP C10H12N5O14P3 + fM_charged_in_tRNA_fMet_AUG => H+ + Phosphate + GDP C10H12N5O11P2 + TU1G1R_1034_llmg_0783_initiated | cytosol | - | Translation_Initiation_Complex_Enzyme_c | -
R_translation_initiation_TU1G1R_1036_llmg_0785 | H2O + GTP C10H12N5O14P3 + fM_charged_in_tRNA_fMet_AUG => H+ + Phosphate + GDP C10H12N5O11P2 + TU1G1R_1036_llmg_0785_initiated | cytosol | - | Translation_Initiation_Complex_Enzyme_c | -
R_translation_initiation_TU1G1R_1036_llmg_0787 | H2O + GTP C10H12N5O14P3 + fM_charged_in_tRNA_fMet_AUG => H+ + Phosphate + GDP C10H12N5O11P2 + TU1G1R_1036_llmg_0787_initiated | cytosol | - | Translation_Initiation_Complex_Enzyme_c | -
R_translation_initiation_TU1G1R_1036_llmg_0788 | H2O + GTP C10H12N5O14P3 + fM_charged_in_tRNA_fMet_AUG => H+ + Phosphate + GDP C10H12N5O11P2 + TU1G1R_1036_llmg_0788_initiated | cytosol | - | Translation_Initiation_Complex_Enzyme_c | -
R_translation_initiation_TU1G1R_1036_llmg_0789 | H2O + GTP C10H12N5O14P3 + fM_charged_in_tRNA_fMet_AUG => H+ + Phosphate + GDP C10H12N5O11P2 + TU1G1R_1036_llmg_0789_initiated | cytosol | - | Translation_Initiation_Complex_Enzyme_c | -
R_translation_initiation_TU1G1R_1056_llmg_0816 | H2O + GTP C10H12N5O14P3 + fM_charged_in_tRNA_fMet_AUG => H+ + Phosphate + GDP C10H12N5O11P2 + TU1G1R_1056_llmg_0816_initiated | cytosol | - | Translation_Initiation_Complex_Enzyme_c | -
R_translation_initiation_TU1G1R_1084_llmg_0858 | H2O + GTP C10H12N5O14P3 + fM_charged_in_tRNA_fMet_AUG => H+ + Phosphate + GDP C10H12N5O11P2 + TU1G1R_1084_llmg_0858_initiated | cytosol | - | Translation_Initiation_Complex_Enzyme_c | -
R_translation_initiation_TU1G1R_1084_llmg_0859 | H2O + GTP C10H12N5O14P3 + fM_charged_in_tRNA_fMet_AUG => H+ + Phosphate + GDP C10H12N5O11P2 + TU1G1R_1084_llmg_0859_initiated | cytosol | - | Translation_Initiation_Complex_Enzyme_c | -
R_translation_initiation_TU1G1R_1088_llmg_0862 | H2O + GTP C10H12N5O14P3 + fM_charged_in_tRNA_fMet_AUG => H+ + Phosphate + GDP C10H12N5O11P2 + TU1G1R_1088_llmg_0862_initiated | cytosol | - | Translation_Initiation_Complex_Enzyme_c | -
R_translation_initiation_TU1G1R_1088_llmg_0864 | H2O + GTP C10H12N5O14P3 + fM_charged_in_tRNA_fMet_AUG => H+ + Phosphate + GDP C10H12N5O11P2 + TU1G1R_1088_llmg_0864_initiated | cytosol | - | Translation_Initiation_Complex_Enzyme_c | -
R_translation_initiation_TU1G1R_108_llmg_0079 | H2O + GTP C10H12N5O14P3 + fM_charged_in_tRNA_fMet_AUG => H+ + Phosphate + GDP C10H12N5O11P2 + TU1G1R_108_llmg_0079_initiated | cytosol | - | Translation_Initiation_Complex_Enzyme_c | -
R_translation_initiation_TU1G1R_1094_llmg_0868 | H2O + GTP C10H12N5O14P3 + fM_charged_in_tRNA_fMet_AUG => H+ + Phosphate + GDP C10H12N5O11P2 + TU1G1R_1094_llmg_0868_initiated | cytosol | - | Translation_Initiation_Complex_Enzyme_c | -
R_translation_initiation_TU1G1R_1098_llmg_0870 | H2O + GTP C10H12N5O14P3 + fM_charged_in_tRNA_fMet_AUG => H+ + Phosphate + GDP C10H12N5O11P2 + TU1G1R_1098_llmg_0870_initiated | cytosol | - | Translation_Initiation_Complex_Enzyme_c | -
R_translation_initiation_TU1G1R_1100_llmg_0871 | H2O + GTP C10H12N5O14P3 + fM_charged_in_tRNA_fMet_AUG => H+ + Phosphate + GDP C10H12N5O11P2 + TU1G1R_1100_llmg_0871_initiated | cytosol | - | Translation_Initiation_Complex_Enzyme_c | -
R_translation_initiation_TU1G1R_1102_llmg_0874 | H2O + GTP C10H12N5O14P3 + fM_charged_in_tRNA_fMet_AUG => H+ + Phosphate + GDP C10H12N5O11P2 + TU1G1R_1102_llmg_0874_initiated | cytosol | - | Translation_Initiation_Complex_Enzyme_c | -
R_translation_initiation_TU1G1R_1104_llmg_0876 | H2O + GTP C10H12N5O14P3 + fM_charged_in_tRNA_fMet_AUG => H+ + Phosphate + GDP C10H12N5O11P2 + TU1G1R_1104_llmg_0876_initiated | cytosol | - | Translation_Initiation_Complex_Enzyme_c | -
R_translation_initiation_TU1G1R_1110_llmg_0879 | H2O + GTP C10H12N5O14P3 + fM_charged_in_tRNA_fMet_AUG => H+ + Phosphate + GDP C10H12N5O11P2 + TU1G1R_1110_llmg_0879_initiated | cytosol | - | Translation_Initiation_Complex_Enzyme_c | -
R_translation_initiation_TU1G1R_1114_llmg_0881 | H2O + GTP C10H12N5O14P3 + fM_charged_in_tRNA_fMet_AUG => H+ + Phosphate + GDP C10H12N5O11P2 + TU1G1R_1114_llmg_0881_initiated | cytosol | - | Translation_Initiation_Complex_Enzyme_c | -
R_translation_initiation_TU1G1R_1118_llmg_0885 | H2O + GTP C10H12N5O14P3 + fM_charged_in_tRNA_fMet_AUG => H+ + Phosphate + GDP C10H12N5O11P2 + TU1G1R_1118_llmg_0885_initiated | cytosol | - | Translation_Initiation_Complex_Enzyme_c | -
R_translation_initiation_TU1G1R_1118_llmg_0886 | H2O + GTP C10H12N5O14P3 + fM_charged_in_tRNA_fMet_AUG => H+ + Phosphate + GDP C10H12N5O11P2 + TU1G1R_1118_llmg_0886_initiated | cytosol | - | Translation_Initiation_Complex_Enzyme_c | -
R_translation_initiation_TU1G1R_1120_llmg_0887 | H2O + GTP C10H12N5O14P3 + fM_charged_in_tRNA_fMet_AUG => H+ + Phosphate + GDP C10H12N5O11P2 + TU1G1R_1120_llmg_0887_initiated | cytosol | - | Translation_Initiation_Complex_Enzyme_c | -
R_translation_initiation_TU1G1R_1126_llmg_0891 | H2O + GTP C10H12N5O14P3 + fM_charged_in_tRNA_fMet_AUG => H+ + Phosphate + GDP C10H12N5O11P2 + TU1G1R_1126_llmg_0891_initiated | cytosol | - | Translation_Initiation_Complex_Enzyme_c | -
R_translation_initiation_TU1G1R_1128_llmg_0893 | H2O + GTP C10H12N5O14P3 + fM_charged_in_tRNA_fMet_AUG => H+ + Phosphate + GDP C10H12N5O11P2 + TU1G1R_1128_llmg_0893_initiated | cytosol | - | Translation_Initiation_Complex_Enzyme_c | -
R_translation_initiation_TU1G1R_1128_llmg_0894 | H2O + GTP C10H12N5O14P3 + fM_charged_in_tRNA_fMet_AUG => H+ + Phosphate + GDP C10H12N5O11P2 + TU1G1R_1128_llmg_0894_initiated | cytosol | - | Translation_Initiation_Complex_Enzyme_c | -
R_translation_initiation_TU1G1R_1142_llmg_0902 | H2O + GTP C10H12N5O14P3 + fM_charged_in_tRNA_fMet_AUG => H+ + Phosphate + GDP C10H12N5O11P2 + TU1G1R_1142_llmg_0902_initiated | cytosol | - | Translation_Initiation_Complex_Enzyme_c | -
R_translation_initiation_TU1G1R_1150_llmg_0906 | H2O + GTP C10H12N5O14P3 + fM_charged_in_tRNA_fMet_AUG => H+ + Phosphate + GDP C10H12N5O11P2 + TU1G1R_1150_llmg_0906_initiated | cytosol | - | Translation_Initiation_Complex_Enzyme_c | -
R_translation_initiation_TU1G1R_1156_llmg_0910 | H2O + GTP C10H12N5O14P3 + fM_charged_in_tRNA_fMet_AUG => H+ + Phosphate + GDP C10H12N5O11P2 + TU1G1R_1156_llmg_0910_initiated | cytosol | - | Translation_Initiation_Complex_Enzyme_c | -
R_translation_initiation_TU1G1R_1160_llmg_0912 | H2O + GTP C10H12N5O14P3 + fM_charged_in_tRNA_fMet_AUG => H+ + Phosphate + GDP C10H12N5O11P2 + TU1G1R_1160_llmg_0912_initiated | cytosol | - | Translation_Initiation_Complex_Enzyme_c | -
R_translation_initiation_TU1G1R_1160_llmg_0913 | H2O + GTP C10H12N5O14P3 + fM_charged_in_tRNA_fMet_AUG => H+ + Phosphate + GDP C10H12N5O11P2 + TU1G1R_1160_llmg_0913_initiated | cytosol | - | Translation_Initiation_Complex_Enzyme_c | -
R_translation_initiation_TU1G1R_1176_llmg_0928 | H2O + GTP C10H12N5O14P3 + fM_charged_in_tRNA_fMet_AUG => H+ + Phosphate + GDP C10H12N5O11P2 + TU1G1R_1176_llmg_0928_initiated | cytosol | - | Translation_Initiation_Complex_Enzyme_c | -
R_translation_initiation_TU1G1R_1178_llmg_0930 | H2O + GTP C10H12N5O14P3 + fM_charged_in_tRNA_fMet_AUG => H+ + Phosphate + GDP C10H12N5O11P2 + TU1G1R_1178_llmg_0930_initiated | cytosol | - | Translation_Initiation_Complex_Enzyme_c | -
R_translation_initiation_TU1G1R_1180_llmg_0931 | H2O + GTP C10H12N5O14P3 + fM_charged_in_tRNA_fMet_AUG => H+ + Phosphate + GDP C10H12N5O11P2 + TU1G1R_1180_llmg_0931_initiated | cytosol | - | Translation_Initiation_Complex_Enzyme_c | -
R_translation_initiation_TU1G1R_1182_llmg_0932 | H2O + GTP C10H12N5O14P3 + fM_charged_in_tRNA_fMet_AUG => H+ + Phosphate + GDP C10H12N5O11P2 + TU1G1R_1182_llmg_0932_initiated | cytosol | - | Translation_Initiation_Complex_Enzyme_c | -
R_translation_initiation_TU1G1R_1186_llmg_0934 | H2O + GTP C10H12N5O14P3 + fM_charged_in_tRNA_fMet_AUG => H+ + Phosphate + GDP C10H12N5O11P2 + TU1G1R_1186_llmg_0934_initiated | cytosol | - | Translation_Initiation_Complex_Enzyme_c | -
R_translation_initiation_TU1G1R_1190_llmg_0936 | H2O + GTP C10H12N5O14P3 + fM_charged_in_tRNA_fMet_AUG => H+ + Phosphate + GDP C10H12N5O11P2 + TU1G1R_1190_llmg_0936_initiated | cytosol | - | Translation_Initiation_Complex_Enzyme_c | -
R_translation_initiation_TU1G1R_1190_llmg_0937 | H2O + GTP C10H12N5O14P3 + fM_charged_in_tRNA_fMet_AUG => H+ + Phosphate + GDP C10H12N5O11P2 + TU1G1R_1190_llmg_0937_initiated | cytosol | - | Translation_Initiation_Complex_Enzyme_c | -
R_translation_initiation_TU1G1R_1194_llmg_0940 | H2O + GTP C10H12N5O14P3 + fM_charged_in_tRNA_fMet_AUG => H+ + Phosphate + GDP C10H12N5O11P2 + TU1G1R_1194_llmg_0940_initiated | cytosol | - | Translation_Initiation_Complex_Enzyme_c | -
R_translation_initiation_TU1G1R_1210_llmg_0952 | H2O + GTP C10H12N5O14P3 + fM_charged_in_tRNA_fMet_AUG => H+ + Phosphate + GDP C10H12N5O11P2 + TU1G1R_1210_llmg_0952_initiated | cytosol | - | Translation_Initiation_Complex_Enzyme_c | -
R_translation_initiation_TU1G1R_1216_llmg_0955 | H2O + GTP C10H12N5O14P3 + fM_charged_in_tRNA_fMet_AUG => H+ + Phosphate + GDP C10H12N5O11P2 + TU1G1R_1216_llmg_0955_initiated | cytosol | - | Translation_Initiation_Complex_Enzyme_c | -
R_translation_initiation_TU1G1R_1218_llmg_0957 | H2O + GTP C10H12N5O14P3 + fM_charged_in_tRNA_fMet_AUG => H+ + Phosphate + GDP C10H12N5O11P2 + TU1G1R_1218_llmg_0957_initiated | cytosol | - | Translation_Initiation_Complex_Enzyme_c | -
R_translation_initiation_TU1G1R_1218_llmg_0958 | H2O + GTP C10H12N5O14P3 + fM_charged_in_tRNA_fMet_AUG => H+ + Phosphate + GDP C10H12N5O11P2 + TU1G1R_1218_llmg_0958_initiated | cytosol | - | Translation_Initiation_Complex_Enzyme_c | -
R_translation_initiation_TU1G1R_1224_llmg_0963 | H2O + GTP C10H12N5O14P3 + fM_charged_in_tRNA_fMet_AUG => H+ + Phosphate + GDP C10H12N5O11P2 + TU1G1R_1224_llmg_0963_initiated | cytosol | - | Translation_Initiation_Complex_Enzyme_c | -
R_translation_initiation_TU1G1R_1226_llmg_0964 | H2O + GTP C10H12N5O14P3 + fM_charged_in_tRNA_fMet_AUG => H+ + Phosphate + GDP C10H12N5O11P2 + TU1G1R_1226_llmg_0964_initiated | cytosol | - | Translation_Initiation_Complex_Enzyme_c | -
R_translation_initiation_TU1G1R_1232_llmg_0970 | H2O + GTP C10H12N5O14P3 + fM_charged_in_tRNA_fMet_AUG => H+ + Phosphate + GDP C10H12N5O11P2 + TU1G1R_1232_llmg_0970_initiated | cytosol | - | Translation_Initiation_Complex_Enzyme_c | -
R_translation_initiation_TU1G1R_1234_llmg_0973 | H2O + GTP C10H12N5O14P3 + fM_charged_in_tRNA_fMet_AUG => H+ + Phosphate + GDP C10H12N5O11P2 + TU1G1R_1234_llmg_0973_initiated | cytosol | - | Translation_Initiation_Complex_Enzyme_c | -
R_translation_initiation_TU1G1R_1234_llmg_0974 | H2O + GTP C10H12N5O14P3 + fM_charged_in_tRNA_fMet_AUG => H+ + Phosphate + GDP C10H12N5O11P2 + TU1G1R_1234_llmg_0974_initiated | cytosol | - | Translation_Initiation_Complex_Enzyme_c | -
R_translation_initiation_TU1G1R_1234_llmg_0975 | H2O + GTP C10H12N5O14P3 + fM_charged_in_tRNA_fMet_AUG => H+ + Phosphate + GDP C10H12N5O11P2 + TU1G1R_1234_llmg_0975_initiated | cytosol | - | Translation_Initiation_Complex_Enzyme_c | -
R_translation_initiation_TU1G1R_1234_llmg_0976 | H2O + GTP C10H12N5O14P3 + fM_charged_in_tRNA_fMet_AUG => H+ + Phosphate + GDP C10H12N5O11P2 + TU1G1R_1234_llmg_0976_initiated | cytosol | - | Translation_Initiation_Complex_Enzyme_c | -
R_translation_initiation_TU1G1R_1234_llmg_0977 | H2O + GTP C10H12N5O14P3 + fM_charged_in_tRNA_fMet_AUG => H+ + Phosphate + GDP C10H12N5O11P2 + TU1G1R_1234_llmg_0977_initiated | cytosol | - | Translation_Initiation_Complex_Enzyme_c | -
R_translation_initiation_TU1G1R_1248_llmg_0986 | H2O + GTP C10H12N5O14P3 + fM_charged_in_tRNA_fMet_AUG => H+ + Phosphate + GDP C10H12N5O11P2 + TU1G1R_1248_llmg_0986_initiated | cytosol | - | Translation_Initiation_Complex_Enzyme_c | -
R_translation_initiation_TU1G1R_1250_llmg_0987 | H2O + GTP C10H12N5O14P3 + fM_charged_in_tRNA_fMet_AUG => H+ + Phosphate + GDP C10H12N5O11P2 + TU1G1R_1250_llmg_0987_initiated | cytosol | - | Translation_Initiation_Complex_Enzyme_c | -
R_translation_initiation_TU1G1R_1250_llmg_0988 | H2O + GTP C10H12N5O14P3 + fM_charged_in_tRNA_fMet_AUG => H+ + Phosphate + GDP C10H12N5O11P2 + TU1G1R_1250_llmg_0988_initiated | cytosol | - | Translation_Initiation_Complex_Enzyme_c | -
R_translation_initiation_TU1G1R_1252_llmg_0989 | H2O + GTP C10H12N5O14P3 + fM_charged_in_tRNA_fMet_AUG => H+ + Phosphate + GDP C10H12N5O11P2 + TU1G1R_1252_llmg_0989_initiated | cytosol | - | Translation_Initiation_Complex_Enzyme_c | -
R_translation_initiation_TU1G1R_1260_llmg_0993 | H2O + GTP C10H12N5O14P3 + fM_charged_in_tRNA_fMet_AUG => H+ + Phosphate + GDP C10H12N5O11P2 + TU1G1R_1260_llmg_0993_initiated | cytosol | - | Translation_Initiation_Complex_Enzyme_c | -
R_translation_initiation_TU1G1R_1262_llmg_0994 | H2O + GTP C10H12N5O14P3 + fM_charged_in_tRNA_fMet_AUG => H+ + Phosphate + GDP C10H12N5O11P2 + TU1G1R_1262_llmg_0994_initiated | cytosol | - | Translation_Initiation_Complex_Enzyme_c | -
R_translation_initiation_TU1G1R_1264_llmg_0995 | H2O + GTP C10H12N5O14P3 + fM_charged_in_tRNA_fMet_AUG => H+ + Phosphate + GDP C10H12N5O11P2 + TU1G1R_1264_llmg_0995_initiated | cytosol | - | Translation_Initiation_Complex_Enzyme_c | -
R_translation_initiation_TU1G1R_1270_llmg_0997 | H2O + GTP C10H12N5O14P3 + fM_charged_in_tRNA_fMet_AUG => H+ + Phosphate + GDP C10H12N5O11P2 + TU1G1R_1270_llmg_0997_initiated | cytosol | - | Translation_Initiation_Complex_Enzyme_c | -
R_translation_initiation_TU1G1R_1270_llmg_0999 | H2O + GTP C10H12N5O14P3 + fM_charged_in_tRNA_fMet_AUG => H+ + Phosphate + GDP C10H12N5O11P2 + TU1G1R_1270_llmg_0999_initiated | cytosol | - | Translation_Initiation_Complex_Enzyme_c | -
R_translation_initiation_TU1G1R_1270_llmg_1000 | H2O + GTP C10H12N5O14P3 + fM_charged_in_tRNA_fMet_AUG => H+ + Phosphate + GDP C10H12N5O11P2 + TU1G1R_1270_llmg_1000_initiated | cytosol | - | Translation_Initiation_Complex_Enzyme_c | -
R_translation_initiation_TU1G1R_1276_llmg_1006 | H2O + GTP C10H12N5O14P3 + fM_charged_in_tRNA_fMet_AUG => H+ + Phosphate + GDP C10H12N5O11P2 + TU1G1R_1276_llmg_1006_initiated | cytosol | - | Translation_Initiation_Complex_Enzyme_c | -
R_translation_initiation_TU1G1R_1278_llmg_1008 | H2O + GTP C10H12N5O14P3 + fM_charged_in_tRNA_fMet_AUG => H+ + Phosphate + GDP C10H12N5O11P2 + TU1G1R_1278_llmg_1008_initiated | cytosol | - | Translation_Initiation_Complex_Enzyme_c | -
R_translation_initiation_TU1G1R_1290_llmg_1016 | H2O + GTP C10H12N5O14P3 + fM_charged_in_tRNA_fMet_AUG => H+ + Phosphate + GDP C10H12N5O11P2 + TU1G1R_1290_llmg_1016_initiated | cytosol | - | Translation_Initiation_Complex_Enzyme_c | -
R_translation_initiation_TU1G1R_1304_llmg_1028 | H2O + GTP C10H12N5O14P3 + fM_charged_in_tRNA_fMet_AUG => H+ + Phosphate + GDP C10H12N5O11P2 + TU1G1R_1304_llmg_1028_initiated | cytosol | - | Translation_Initiation_Complex_Enzyme_c | -
R_translation_initiation_TU1G1R_1306_llmg_1030 | H2O + GTP C10H12N5O14P3 + fM_charged_in_tRNA_fMet_AUG => H+ + Phosphate + GDP C10H12N5O11P2 + TU1G1R_1306_llmg_1030_initiated | cytosol | - | Translation_Initiation_Complex_Enzyme_c | -
R_translation_initiation_TU1G1R_1306_llmg_1031 | H2O + GTP C10H12N5O14P3 + fM_charged_in_tRNA_fMet_AUG => H+ + Phosphate + GDP C10H12N5O11P2 + TU1G1R_1306_llmg_1031_initiated | cytosol | - | Translation_Initiation_Complex_Enzyme_c | -
R_translation_initiation_TU1G1R_1306_llmg_1032 | H2O + GTP C10H12N5O14P3 + fM_charged_in_tRNA_fMet_AUG => H+ + Phosphate + GDP C10H12N5O11P2 + TU1G1R_1306_llmg_1032_initiated | cytosol | - | Translation_Initiation_Complex_Enzyme_c | -
R_translation_initiation_TU1G1R_130_llmg_0091 | H2O + GTP C10H12N5O14P3 + fM_charged_in_tRNA_fMet_AUG => H+ + Phosphate + GDP C10H12N5O11P2 + TU1G1R_130_llmg_0091_initiated | cytosol | - | Translation_Initiation_Complex_Enzyme_c | -
R_translation_initiation_TU1G1R_1312_llmg_1038 | H2O + GTP C10H12N5O14P3 + fM_charged_in_tRNA_fMet_AUG => H+ + Phosphate + GDP C10H12N5O11P2 + TU1G1R_1312_llmg_1038_initiated | cytosol | - | Translation_Initiation_Complex_Enzyme_c | -
R_translation_initiation_TU1G1R_1312_llmg_1039 | H2O + GTP C10H12N5O14P3 + fM_charged_in_tRNA_fMet_AUG => H+ + Phosphate + GDP C10H12N5O11P2 + TU1G1R_1312_llmg_1039_initiated | cytosol | - | Translation_Initiation_Complex_Enzyme_c | -
R_translation_initiation_TU1G1R_1312_llmg_1041 | H2O + GTP C10H12N5O14P3 + fM_charged_in_tRNA_fMet_AUG => H+ + Phosphate + GDP C10H12N5O11P2 + TU1G1R_1312_llmg_1041_initiated | cytosol | - | Translation_Initiation_Complex_Enzyme_c | -
R_translation_initiation_TU1G1R_1312_llmg_1042 | H2O + GTP C10H12N5O14P3 + fM_charged_in_tRNA_fMet_AUG => H+ + Phosphate + GDP C10H12N5O11P2 + TU1G1R_1312_llmg_1042_initiated | cytosol | - | Translation_Initiation_Complex_Enzyme_c | -
R_translation_initiation_TU1G1R_1318_llmg_1045 | H2O + GTP C10H12N5O14P3 + fM_charged_in_tRNA_fMet_AUG => H+ + Phosphate + GDP C10H12N5O11P2 + TU1G1R_1318_llmg_1045_initiated | cytosol | - | Translation_Initiation_Complex_Enzyme_c | -
R_translation_initiation_TU1G1R_1324_llmg_1048 | H2O + GTP C10H12N5O14P3 + fM_charged_in_tRNA_fMet_AUG => H+ + Phosphate + GDP C10H12N5O11P2 + TU1G1R_1324_llmg_1048_initiated | cytosol | - | Translation_Initiation_Complex_Enzyme_c | -
R_translation_initiation_TU1G1R_1324_llmg_1049 | H2O + GTP C10H12N5O14P3 + fM_charged_in_tRNA_fMet_AUG => H+ + Phosphate + GDP C10H12N5O11P2 + TU1G1R_1324_llmg_1049_initiated | cytosol | - | Translation_Initiation_Complex_Enzyme_c | -
R_translation_initiation_TU1G1R_1326_llmg_1050 | H2O + GTP C10H12N5O14P3 + fM_charged_in_tRNA_fMet_AUG => H+ + Phosphate + GDP C10H12N5O11P2 + TU1G1R_1326_llmg_1050_initiated | cytosol | - | Translation_Initiation_Complex_Enzyme_c | -
R_translation_initiation_TU1G1R_1330_llmg_1056 | H2O + GTP C10H12N5O14P3 + fM_charged_in_tRNA_fMet_AUG => H+ + Phosphate + GDP C10H12N5O11P2 + TU1G1R_1330_llmg_1056_initiated | cytosol | - | Translation_Initiation_Complex_Enzyme_c | -
R_translation_initiation_TU1G1R_1334_llmg_1059 | H2O + GTP C10H12N5O14P3 + fM_charged_in_tRNA_fMet_AUG => H+ + Phosphate + GDP C10H12N5O11P2 + TU1G1R_1334_llmg_1059_initiated | cytosol | - | Translation_Initiation_Complex_Enzyme_c | -
R_translation_initiation_TU1G1R_1334_llmg_1060 | H2O + GTP C10H12N5O14P3 + fM_charged_in_tRNA_fMet_AUG => H+ + Phosphate + GDP C10H12N5O11P2 + TU1G1R_1334_llmg_1060_initiated | cytosol | - | Translation_Initiation_Complex_Enzyme_c | -
R_translation_initiation_TU1G1R_1334_llmg_1062 | H2O + GTP C10H12N5O14P3 + fM_charged_in_tRNA_fMet_AUG => H+ + Phosphate + GDP C10H12N5O11P2 + TU1G1R_1334_llmg_1062_initiated | cytosol | - | Translation_Initiation_Complex_Enzyme_c | -
R_translation_initiation_TU1G1R_1334_llmg_1063 | H2O + GTP C10H12N5O14P3 + fM_charged_in_tRNA_fMet_AUG => H+ + Phosphate + GDP C10H12N5O11P2 + TU1G1R_1334_llmg_1063_initiated | cytosol | - | Translation_Initiation_Complex_Enzyme_c | -
R_translation_initiation_TU1G1R_1378_llmg_1086 | H2O + GTP C10H12N5O14P3 + fM_charged_in_tRNA_fMet_AUG => H+ + Phosphate + GDP C10H12N5O11P2 + TU1G1R_1378_llmg_1086_initiated | cytosol | - | Translation_Initiation_Complex_Enzyme_c | -
R_translation_initiation_TU1G1R_1380_llmg_1088 | H2O + GTP C10H12N5O14P3 + fM_charged_in_tRNA_fMet_AUG => H+ + Phosphate + GDP C10H12N5O11P2 + TU1G1R_1380_llmg_1088_initiated | cytosol | - | Translation_Initiation_Complex_Enzyme_c | -
R_translation_initiation_TU1G1R_1382_llmg_1089 | H2O + GTP C10H12N5O14P3 + fM_charged_in_tRNA_fMet_AUG => H+ + Phosphate + GDP C10H12N5O11P2 + TU1G1R_1382_llmg_1089_initiated | cytosol | - | Translation_Initiation_Complex_Enzyme_c | -
R_translation_initiation_TU1G1R_1392_llmg_1097 | H2O + GTP C10H12N5O14P3 + fM_charged_in_tRNA_fMet_AUG => H+ + Phosphate + GDP C10H12N5O11P2 + TU1G1R_1392_llmg_1097_initiated | cytosol | - | Translation_Initiation_Complex_Enzyme_c | -
R_translation_initiation_TU1G1R_1392_llmg_1098 | H2O + GTP C10H12N5O14P3 + fM_charged_in_tRNA_fMet_AUG => H+ + Phosphate + GDP C10H12N5O11P2 + TU1G1R_1392_llmg_1098_initiated | cytosol | - | Translation_Initiation_Complex_Enzyme_c | -
R_translation_initiation_TU1G1R_1392_llmg_1099 | H2O + GTP C10H12N5O14P3 + fM_charged_in_tRNA_fMet_AUG => H+ + Phosphate + GDP C10H12N5O11P2 + TU1G1R_1392_llmg_1099_initiated | cytosol | - | Translation_Initiation_Complex_Enzyme_c | -
R_translation_initiation_TU1G1R_1400_llmg_1105 | H2O + GTP C10H12N5O14P3 + fM_charged_in_tRNA_fMet_AUG => H+ + Phosphate + GDP C10H12N5O11P2 + TU1G1R_1400_llmg_1105_initiated | cytosol | - | Translation_Initiation_Complex_Enzyme_c | -
R_translation_initiation_TU1G1R_1400_llmg_1106 | H2O + GTP C10H12N5O14P3 + fM_charged_in_tRNA_fMet_AUG => H+ + Phosphate + GDP C10H12N5O11P2 + TU1G1R_1400_llmg_1106_initiated | cytosol | - | Translation_Initiation_Complex_Enzyme_c | -
R_translation_initiation_TU1G1R_1400_llmg_1107 | H2O + GTP C10H12N5O14P3 + fM_charged_in_tRNA_fMet_AUG => H+ + Phosphate + GDP C10H12N5O11P2 + TU1G1R_1400_llmg_1107_initiated | cytosol | - | Translation_Initiation_Complex_Enzyme_c | -
R_translation_initiation_TU1G1R_1402_llmg_1109 | H2O + GTP C10H12N5O14P3 + fM_charged_in_tRNA_fMet_AUG => H+ + Phosphate + GDP C10H12N5O11P2 + TU1G1R_1402_llmg_1109_initiated | cytosol | - | Translation_Initiation_Complex_Enzyme_c | -
R_translation_initiation_TU1G1R_1402_llmg_1110 | H2O + GTP C10H12N5O14P3 + fM_charged_in_tRNA_fMet_AUG => H+ + Phosphate + GDP C10H12N5O11P2 + TU1G1R_1402_llmg_1110_initiated | cytosol | - | Translation_Initiation_Complex_Enzyme_c | -
R_translation_initiation_TU1G1R_1404_llmg_1113 | H2O + GTP C10H12N5O14P3 + fM_charged_in_tRNA_fMet_AUG => H+ + Phosphate + GDP C10H12N5O11P2 + TU1G1R_1404_llmg_1113_initiated | cytosol | - | Translation_Initiation_Complex_Enzyme_c | -